Model Exported from COBRA Toolbox (hongzhonglu/yeast_GEM_multi_omics_analysis): Alternate carbon metabolism
Organism: Saccharomyces cerevisiae S288C
12 reactions and 5 genes.

reaction | equation | compartment | EC | gene rule | PMID
S-formylglutathione hydralase | H2O + S-formylglutathione → formate + glutathione + H+ | cytoplasm | - | YJL068C | -
4-nitrophenyl phosphate phosphohydrolase | H2O + 4-nitrophenyl phosphate ⇌ H+ + phosphate + 4-nitrophenol | cytoplasm | - | PHO13 | -
Fatty aldehyde dehydrogenase HFD1 (EC 1.2.1.3) | H2O + NAD + trans-3-Chloroallyl aldehyde ⇌ 2 H+ + NADH + trans-3-Chloroacrylic acid | cytoplasm | - | HFD1 | -
Fatty aldehyde dehydrogenase HFD1 (EC 1.2.1.3) | H2O + NAD + cis-3-Chloroallyl aldehyde ⇌ 2 H+ + NADH + cis-3-Chloroacrylic acid | cytoplasm | - | HFD1 | -
Chloroacetaldehyde:NAD+ oxidoreductase | H2O + NAD + Chloroacetaldehyde ⇌ 2 H+ + NADH + Chloroacetic acid | cytoplasm | - | HFD1 | -
Aldehyde:NAD+ oxidoreductase | H2O + NAD + Perillyl aldehyde ⇌ 2 H+ + NADH + Perillic acid | cytoplasm | - | HFD1 | -
beta-glucosidase (methyl-alpha-D-glucoside) | H2O + methyl alpha-D-glucopyranoside ⇌ D-glucose + methanol | cytoplasm | - | - | -
arabinose reductase (D-arabinose) | D-arabinose + H+ + NADPH → NADP(+) + D-arabinitol | cytoplasm | - | - | -
D-arabinose 1-dehydrogenase (NADP) | D-arabinose + NADP(+) → D-arabinono-1,4-lactone + H+ + NADPH | cytoplasm | - | ARA1 | -
D-arabinono-1,4-lactone oxidase | D-arabinono-1,4-lactone + oxygen → dehydro-D-arabinono-1,4-lactone + H+ + hydrogen peroxide | cytoplasm | - | ALO1 | -
Carboxylic ester hydrolases | acetate + H+ + Hydroquinone → H2O + 4-hydroxyphenyl acetate | cytoplasm | - | - | -
3-oxopropanoate carboxy-lyase | H+ + 3-oxopropanoate → acetaldehyde + CO2 | cytoplasm | - | - | -